A KEGG organism pathway
Organism: Sphingopyxis sp. FD7 (Prokaryotes > Bacteria > Alphaproteobacteria > Sphingopyxis)
Genes are placed on KEGG's reference pathway by orthology. The organism may not use every step.
Only part of this genome's gene assignments is listed here.

[Reactions]
  3-Hydroxy-3-(4-methylpent-3-en-1-yl)glutaryl-CoA => 7-Methyl-3-oxo-6-octenoyl-CoA. 3-Hydroxy-3-(4-methylpent-3-en-1-yl)glutaryl-CoA <=> 7-Methyl-3-oxo-6-octenoyl-CoA + Acetate (R08090, EC 4.1.3.4). Catalysed by hydroxymethylglutaryl-CoA lyase: SPYCA_1678.
  (2E)-5-Methylhexa-2,4-dienoyl-CoA => 3-Hydroxy-5-methylhex-4-enoyl-CoA. (2E)-5-Methylhexa-2,4-dienoyl-CoA + H2O <=> 3-Hydroxy-5-methylhex-4-enoyl-CoA (R08093, EC 4.2.1.17). Catalysed by enoyl-CoA hydratase: SPYCA_2591.
  cis-2-Methyl-5-isopropylhexa-2,5-dienoyl-CoA => 3-Hydroxy-2,6-dimethyl-5-methylene-heptanoyl-CoA. cis-2-Methyl-5-isopropylhexa-2,5-dienoyl-CoA + H2O <=> 3-Hydroxy-2,6-dimethyl-5-methylene-heptanoyl-CoA (R06411, EC 4.2.1.17). Catalysed by enoyl-CoA hydratase: SPYCA_2591.
  trans-2-Methyl-5-isopropylhexa-2,5-dienoyl-CoA => 3-Hydroxy-2,6-dimethyl-5-methylene-heptanoyl-CoA. trans-2-Methyl-5-isopropylhexa-2,5-dienoyl-CoA + H2O <=> 3-Hydroxy-2,6-dimethyl-5-methylene-heptanoyl-CoA (R06412, EC 4.2.1.17). Catalysed by enoyl-CoA hydratase: SPYCA_2591.

Name of this pathway: Pinene, camphor and geraniol degradation - Sphingopyxis sp. FD7
KEGG pathway spfd00907
Class: Metabolism > Metabolism of terpenoids and polyketides
